Methionine Metabolism in Staphylococcus warneri SG1
Subsystem of EMBL GEMs Staphylococcus warneri SG1, a genome-scale metabolic model of Staphylococcus warneri SG1. It holds 18 reactions and 11 genes.
The model file names no subsystems; reactions are grouped by the subsystem or pathway that their identifiers have in BiGG, VMH, KEGG or MetaCyc, so a group may be only a fragment of its pathway.

- Acetyl-CoA + L-Homoserine <-> CoA + O Acetyl L homoserine in the cytosol. Homoserine O trans acetylase (EC 2.3.1.31), encoded by WP_002466415.1.
- Hydrogen sulfide + O Acetyl L homoserine -> Acetate + H+ + L-Homocysteine in the cytosol. O acetylhomoserine  thiol  lyase (EC 2.5.1.49), no gene assigned.
- S-Adenosyl-L-homocysteine + H2O <-> Adenosine + L-Homocysteine in the cytosol. Adenosylhomocysteinase (EC 3.3.1.1), no gene assigned.
- S-Adenosyl-L-methionine + L-Homocysteine -> S-Adenosyl-L-homocysteine + H+ + L-Methionine in the cytosol. Homocysteine S-methyltransferase (EC 2.1.1.10), encoded by WP_015365405.1.
- S-Adenosyl-L-homocysteine + H2O -> Adenine + S-Ribosyl-L-homocysteine in the cytosol. S-adenosylhomocysteine nucleosidase (EC 3.2.2.9), encoded by mtnN.
- S-Ribosyl-L-homocysteine -> 4,5-dihydroxy-2,3-pentanedione + L-Homocysteine in the cytosol. S-ribosylhomocysteine cleavage enzyme (EC 4.4.1.21), encoded by WP_002467219.1.
- 4,5-dihydroxy-2,3-pentanedione -> H2O + 4-hydroxy-5-methyl-3(2H)-furanone in the cytosol. 4,5-dihydroxy-2,3-pentanedione cyclization (spontaneous), spontaneous (no gene).
- 5-Methyltetrahydrofolate + L-Homocysteine -> H+ + L-Methionine + 5,6,7,8-Tetrahydrofolate in the cytosol. Methionine synthase (EC 2.1.1.13), encoded by WP_002466545.1 and WP_015365405.1.
- ATP + H2O + L-Methionine -> S-Adenosyl-L-methionine + Phosphate + Diphosphate in the cytosol. Methionine adenosyltransferase (EC 2.5.1.6), encoded by WP_015364877.1.
- S-Adenosyl-L-methionine + Cytosine <-> S-Adenosyl-L-homocysteine + H+ + 5-Methylcytosine in the cytosol. Cytosine 5 methyltransferase (EC 2.1.1.37), no gene assigned.
- Hydrogen peroxide + L-Methionine -> H2O + L-Methionine Sulfoxide in the cytosol. Methionine oxidation (spontaneous), spontaneous (no gene).
- L-Methionine Sulfoxide + Reduced thioredoxin -> H2O + L-Methionine + Oxidized thioredoxin in the cytosol. L-methionine-S-oxide reductase (EC 1.8.4.14), encoded by msrB or WP_002467433.1.
- Hydrogen peroxide + L-Methionine -> H2O + L-methionine-R-sulfoxide in the cytosol. Methionine oxidation 2 (spontaneous), spontaneous (no gene).
- L-methionine-R-sulfoxide + Reduced thioredoxin -> H2O + L-Methionine + Oxidized thioredoxin in the cytosol. L-methionine-R-sulfoxide reductase (EC 1.8.4.14), encoded by msrB.
- L-Homoserine + Succinyl-CoA -> CoA + O-Succinyl-L-homoserine in the cytosol. Homoserine O-succinyltransferase (EC 2.3.1.46), no gene assigned.
- L-Cysteine + O-Succinyl-L-homoserine -> L-Cystathionine + H+ + Succinate in the cytosol. O-succinylhomoserine lyase (L-cysteine) (EC 2.5.1.48), encoded by D3P10_RS12155.
- L-Cystathionine + H2O -> L-Homocysteine + Ammonium + Pyruvate in the cytosol. Cystathionine b-lyase (EC 4.4.1.8), encoded by WP_002466548.1.
- H2O + O-Succinyl-L-homoserine -> 2-Oxobutanoate + H+ + Ammonium + Succinate in the cytosol. O succinylhomoserine lyase  elimination   reversible (EC 4.2.99.9), encoded by WP_015365377.1.

Genes: mtnN, WP_002466548.1, WP_015365405.1, WP_002466415.1, WP_015364877.1, WP_002466545.1, msrB, WP_002467433.1, WP_002467219.1, D3P10_RS12155, WP_015365377.1